KBase model GCF_000024845.1: Pyruvate metabolism
Organism: Rhodothermus marinus DSM 4252
7 reactions and 9 genes.
The model file names no subsystems; reactions are grouped by the subsystem or pathway that their identifiers have in BiGG, VMH, KEGG or MetaCyc, so a group may be only a fragment of its pathway.

1. phosphate:oxaloacetate carboxy-lyase (adding phosphate;phosphoenolpyruvate-forming) (rxn00251_c0), EC 4.1.1.31
   Phosphate + Oxaloacetate + H+ ⇌ H2O + CO2 + Phosphoenolpyruvate  (cytosol)
   Genes: RMAR_RS08265

2. ATP:pyruvate,phosphate phosphotransferase (rxn00151_c0), EC 2.7.9.1
   ATP + Phosphate + Pyruvate ⇌ PPi + AMP + Phosphoenolpyruvate + 2 H+  (cytosol)
   Genes: RMAR_RS04675

3. (S)-lactaldehyde:NAD+ oxidoreductase (rxn01053_c0), EC 1.2.1.-, 1.2.1.21, 1.2.1.22
   H2O + NAD + L-Lactaldehyde ⇌ NADH + 2 H+ + L-Lactate  (cytosol)
   Genes: RMAR_RS06500 or RMAR_RS03475

4. (S)-Lactate:ferricytochrome-c 2-oxidoreductase (rxn00145_c0), EC 1.1.2.3
   2 Cytochrome c3+ + L-Lactate ⇌ Pyruvate + 2 H+ + 2 Cytochrome c2+  (cytosol)
   Genes: RMAR_RS07310 and RMAR_RS00670

5. Acetyl phosphate phosphohydrolase (rxn00227_c0), EC 3.6.1.7
   H2O + Acetylphosphate → Phosphate + Acetate + H+  (cytosol)
   Genes: RMAR_RS09010

6. (R)-S-Lactoylglutathione hydrolase (rxn01274_c0), EC 3.1.2.6
   H2O + (R)-S-Lactoylglutathione → GSH + H+ + D-Lactate  (cytosol)
   Genes: RMAR_RS01230

7. acetyl-CoA:glyoxylate C-acetyltransferase (thioester-hydrolysing, carboxymethyl-forming) (rxn00330_c0), EC 2.3.3.9, 4.1.3.2
   H2O + Acetyl-CoA + Glyoxalate → CoA + H+ + L-Malate  (cytosol)
   Genes: RMAR_RS10785